One subsystem of NGO_556 (aimeepotter/Gc_GENRE_2022), a genome-scale metabolic model of an organism or community that the file does not name: 4 reactions and 5 genes.
The model file names no subsystems; reactions are grouped by the subsystem or pathway that their identifiers have in BiGG, VMH, KEGG or MetaCyc, so a group may be only a fragment of its pathway.

1. Acetate kinase, EC 2.7.2.1, 2.7.2.15
   Acetate + ATP <=> Acetyl-phosphate + ADP  (cytosol)
   Genes: NGO1521 or NGO0977

2. Phosphotransacetylase, EC 2.3.1.8
   Acetyl-CoA + Phosphate <=> Acetyl-phosphate + Coenzyme-A  (cytosol)
   Genes: NGO0214

3. Acetyl-CoA synthetase, EC 6.2.1.1
   Acetate + ATP + Coenzyme-A => Acetyl-CoA + AMP + Diphosphate  (cytosol)
   Genes: NGO1213

4. D-lactate dehydrogenase, EC 1.1.1.28
   D-Lactate + Nicotinamide-adenine-dinucleotide <=> H + Nicotinamide-adenine-dinucleotide--reduced + Pyruvate  (cytosol)
   Genes: NGO1336

Genes: NGO1521, NGO0977, NGO1213, NGO1336, NGO0214

Subsystem: Pyruvate metabolism